One subsystem of KBase model GCF_001611135.1, a genome-scale metabolic model of Pediococcus damnosus: 6 reactions and 2 genes.
The model file names no subsystems; reactions are grouped by the subsystem or pathway that their identifiers have in BiGG, VMH, KEGG or MetaCyc, so a group may be only a fragment of its pathway.

1. (R)-Glycerate:NAD+ oxidoreductase, EC 1.1.1.60
   NAD + Glycerate ⇌ NADH + H+ + Tartronate semialdehyde  (cytosol)
   Genes: ADU72_RS05595
   KEGG R01745

2. (R)-Glycerate:NADP+ oxidoreductase, EC 1.1.1.60
   NADP + Glycerate ⇌ NADPH + H+ + Tartronate semialdehyde  (cytosol)
   Genes: ADU72_RS05595
   KEGG R01747

3. glycolaldehyde:NAD+ oxidoreductase, EC 1.2.1.21
   H2O + NAD + Glycolaldehyde → NADH + 2 H+ + Glycolate  (cytosol)
   KEGG R01333

4. Glycolate:NADP+ oxidoreductase, EC 1.1.1.26, 1.1.1.79
   NADP + Glycolate ⇌ NADPH + Glyoxalate + H+  (cytosol)
   Genes: ADU72_RS04655
   KEGG R00465

5. Glycolate:NAD+ oxidoreductase, EC 1.1.1.26, 1.1.1.29, 1.1.99.14
   NAD + Glycolate ⇌ NADH + Glyoxalate + H+  (cytosol)
   Genes: ADU72_RS04655
   KEGG R00717

6. glycine synthase, EC 1.4.4.2, 1.8.1.4, 2.1.2.10
   NADH + CO2 + NH3 + 5-10-Methylenetetrahydrofolate → NAD + Glycine + Tetrahydrofolate  (cytosol)
   KEGG R01221

Subsystem: Glyoxylate and dicarboxylate metabolism